# Fatty Acid Biosynthesis (SMP0426067)

Organism: Acinetobacter radioresistens NIPH 2130
Category: Metabolite Pathway / Metabolic
Propagated by homology from SMP0000919

## Summary
The fatty acid biosynthesis starts from acetyl-CoA reacting either with a holo-[acp] through a 3-oxoacyl-[acp] synthase 3 resulting in an acetyl-[acp] or react with hydrogen carbonate through an ATP driven acetyl-CoA carboxylase resulting in a malonyl-CoA. Malonyl-CoA reacts with a holo-acp] through a malonyl-CoA-ACP transacylase resulting in a malonyl-[acp]. This compound can react with a KASI protein resulting in an acetyl-[acp]. A malonyl-[acp] can also react with an acetyl-[acp] through KASI and KASII or with acetyl-CoA through a beta-ketoacyl-ACP synthase to produce an acetoacetyl-[acp]. An acetoacetyl-[acp] is also known as a 3-oxoacyl-[acp]. A 3-oxoacyl-[acp] is reduced through a NDPH mediated 3-oxoacyl-[acp] reductase resulting in a (3R)-3-hydroxyacyl-[acp] (R3 hydroxydecanoyl-[acp]) which can either join the fatty acid metabolism, be dehydrated by an 3R-hydroxymyristoyl-[acp] dehydratase to produce a trans-2-enoyl-[acp] or be dehydrated by a hydroxydecanoyl-[acp] to produce a trans-delta2 decenoyl-[acp]. Trans-2-enoyl-[acp] is reduced by a NADH driven enoyl-[acp] reductase resulting in a 2,3,4-saturated fatty acyl-[acp]. This product then reacts with malonyl-[acp] through KASI and KASII resulting in a holo-acyl carrier protein and a 3- oxoacyl-[acp]. Trans-delta2 decenoyl-[acp] reacts with a 3-hydroxydecanoyl-[acp] dehydrase producing a cis-delta 3-decenoyl-ACP. This product then reacts with KASI to produce a 3-oxo-cis-delta5-dodecenoyl-[acp], which in turn is reduced by a NADPH driven 3-oxoacyl-[acp] resulting in a 3R-hydroxy cis delta5-dodecenoyl-acp. This product is dehydrated by a (3R)-hydroxymyristoyl-[acp] dehydratase resulting in a trans-delta 3- cis-delta 5-dodecenoyl-[acp] which in turn is reduced by a NADH driven enoyl-[acp] reductase resulting in a cis-delta5-dodecenoyl-acp which becomes a metabolite of fatty acid metabolism